One subsystem of gapseq_com (YunliEricHsieh/IMIC), a genome-scale metabolic model of an organism or community that the file does not name: 37 reactions and 45 genes.
The model file names no subsystems; reactions are grouped by the subsystem or pathway that their identifiers have in BiGG, VMH, KEGG or MetaCyc, so a group may be only a fragment of its pathway.

1. acetyl-CoA:propanoyl-CoA 2-C-acetyltransferase
   Acetyl-CoA-c0 + Propionyl-CoA-c0 → 2-Methylacetoacetyl-CoA-c0 + CoA-c0  (c 8)
   Genes: HLX50_08465 or HLX50_19205

2. acetyl-CoA:propanoyl-CoA 2-C-acetyltransferase
   2-Methylacetoacetyl-CoA-c0 + CoA-c0 → Acetyl-CoA-c0 + Propionyl-CoA-c0  (c 8)
   Genes: HLX50_07360

3. butanoyl-CoA:acetyl-CoA C-butanoyltransferase
   Acetyl-CoA-c0 + Butyryl-CoA-c0 → 3-Oxohexanoyl-CoA-c0 + CoA-c0  (c 8)
   Genes: HLX50_02140 or HLX50_04245 or HLX50_07185 or HLX50_08315 or HLX50_16200

4. butanoyl-CoA:acetyl-CoA C-butanoyltransferase
   3-Oxohexanoyl-CoA-c0 + CoA-c0 → Acetyl-CoA-c0 + Butyryl-CoA-c0  (c 8)
   Genes: HLX50_04830

5. Octanoyl-CoA:acetyl-CoA C-acyltransferase
   Octanoyl-CoA-c0 + Acetyl-CoA-c0 → 3-Oxodecanoyl-CoA-c0 + CoA-c0  (c 8)
   Genes: HLX50_02015 or HLX50_07825 or HLX50_08110 or HLX50_14995 or HLX50_23655

6. Octanoyl-CoA:acetyl-CoA C-acyltransferase
   3-Oxodecanoyl-CoA-c0 + CoA-c0 → Octanoyl-CoA-c0 + Acetyl-CoA-c0  (c 8)
   Genes: HLX50_05355 or HLX50_09775 or HLX50_10420 or HLX50_18945 or HLX50_19225

7. myristoyl-CoA:acetylCoA C-myristoyltransferase
   Acetyl-CoA-c0 + Myristoyl-CoA-c0 → 3-Oxopalmitoyl-CoA-c0 + CoA-c0  (c 8)
   Genes: HLX50_21085

8. myristoyl-CoA:acetylCoA C-myristoyltransferase
   3-Oxopalmitoyl-CoA-c0 + CoA-c0 → Acetyl-CoA-c0 + Myristoyl-CoA-c0  (c 8)
   Genes: HLX50_05355 or HLX50_09775 or HLX50_10420 or HLX50_18945 or HLX50_19225

9. Decanoyl-CoA:acetyl-CoA C-acyltransferase
   Decanoyl-CoA-c0 + Acetyl-CoA-c0 → 3-Oxododecanoyl-CoA-c0 + CoA-c0  (c 8)
   Genes: HLX50_02140 or HLX50_04245 or HLX50_07185 or HLX50_08315 or HLX50_16200

10. Decanoyl-CoA:acetyl-CoA C-acyltransferase
   3-Oxododecanoyl-CoA-c0 + CoA-c0 → Decanoyl-CoA-c0 + Acetyl-CoA-c0  (c 8)
   Genes: HLX50_12195

11. Hexanoyl-CoA:acetyl-CoA C-acyltransferase
   Hexanoyl-CoA-c0 + Acetyl-CoA-c0 → 3-Oxooctanoyl-CoA-c0 + CoA-c0  (c 8)
   Genes: HLX50_02140

12. Hexanoyl-CoA:acetyl-CoA C-acyltransferase
   3-Oxooctanoyl-CoA-c0 + CoA-c0 → Hexanoyl-CoA-c0 + Acetyl-CoA-c0  (c 8)
   Genes: HLX50_07960

13. Acyl-CoA:acetyl-CoA C-acyltransferase
   Acetyl-CoA-c0 + Acyl-CoA-c0 → CoA-c0 + 3-Oxoacyl-CoA-c0  (c 8)
   Genes: HLX50_11675 and HLX50_11670 and HLX50_22645

14. Acyl-CoA:acetyl-CoA C-acyltransferase
   CoA-c0 + 3-Oxoacyl-CoA-c0 → Acetyl-CoA-c0 + Acyl-CoA-c0  (c 8)
   Genes: HLX50_00165

15. Lauroyl-CoA:acetyl-CoA C-acyltransferase
   Acetyl-CoA-c0 + Lauroyl-CoA-c0 → 3-Oxotetradecanoyl-CoA-c0 + CoA-c0  (c 8)
   Genes: HLX50_21920

16. Lauroyl-CoA:acetyl-CoA C-acyltransferase
   3-Oxotetradecanoyl-CoA-c0 + CoA-c0 → Acetyl-CoA-c0 + Lauroyl-CoA-c0  (c 8)
   Genes: HLX50_10105

17. R07891
   Acetyl-CoA-c0 + OPC6-CoA-c0 → CoA-c0 + 3-Oxo-OPC8-CoA-c0  (c 8)
   Genes: HLX50_12585

18. acetyl-CoA C-acyltransferase, putative / 3-ketoacyl-CoA thiolase, putative
   3alpha,7alpha-Dihydroxy-5beta-24-oxocholestanoyl-CoA-c0 + CoA-c0 → Propionyl-CoA-c0 + Chenodeoxyglycocholoyl-CoA-c0  (c 8)
   Genes: HLX50_08530 or HLX50_11260 or HLX50_17800

19. R05506
   CoA-c0 + Benzoyl acetyl-CoA-c0 → H+-c0 + Acetyl-CoA-c0 + Benzoyl-CoA-c0  (c 8)

20. R07895
   Acetyl-CoA-c0 + OPC4-CoA-c0 → CoA-c0 + 3-Oxo-OPC6-CoA-c0  (c 8)
   Genes: (HLX50_12185 or HLX50_20740) and HLX50_12190

21. 7-methyl-3-oxo-6-octenoyl-CoA:acetyl-CoA C-acyltransferase
   CoA-c0 + 7-Methyl-3-oxo-6-octenoyl-CoA-c0 → Acetyl-CoA-c0 + 5-Methylhex-4-enoyl-CoA-c0  (c 8)
   Genes: HLX50_07270

22. R07899
   Acetyl-CoA-c0 + (+)-7-Isojasmonic acid CoA-c0 → CoA-c0 + 3-Oxo-OPC4-CoA-c0  (c 8)
   Genes: HLX50_04980 or HLX50_15330 or HLX50_16180

23. 3-methylcrotonyl-CoA:acetyl-CoA C-acyltransferase
   CoA-c0 + 5-Methyl-3-oxo-4-hexenoyl-CoA-c0 → H+-c0 + Acetyl-CoA-c0 + Dimethylacryloyl-CoA-c0  (c 8)
   Genes: HLX50_07270

24. R07937
   Acetyl-CoA-c0 + (4Z,7Z,10Z,13Z,16Z,19Z)-Docosahexaenoyl-CoA-c0 → CoA-c0 + (6Z,9Z,12Z,15Z,18Z,21Z)-3-Oxotetracosahexa-6,9,12,15,18,21-enoyl-CoA-c0  (c 8)
   Genes: HLX50_07270

25. 3-ketoacyl-CoA thiolase
   3-Oxostearoyl-CoA-c0 + CoA-c0 → H+-c0 + Acetyl-CoA-c0 + Palmitoyl-CoA-c0  (c 8)

26. R07953
   Acetyl-CoA-c0 + (4Z,7Z,10Z,13Z,16Z)-Docosapentaenoyl-CoA-c0 → CoA-c0 + (6Z,9Z,12Z,15Z,18Z)-3-Oxotetracosapenta-6,9,12,15,18-enoyl-CoA-c0  (c 8)
   Genes: HLX50_07270

27. R07891
   CoA-c0 + 3-Oxo-OPC8-CoA-c0 → Acetyl-CoA-c0 + OPC6-CoA-c0  (c 8)
   Genes: HLX50_04290

28. R05506
   H+-c0 + Acetyl-CoA-c0 + Benzoyl-CoA-c0 → CoA-c0 + Benzoyl acetyl-CoA-c0  (c 8)
   Genes: HLX50_04270 or HLX50_22380

29. R07895
   CoA-c0 + 3-Oxo-OPC6-CoA-c0 → Acetyl-CoA-c0 + OPC4-CoA-c0  (c 8)
   Genes: HLX50_04290

30. 7-methyl-3-oxo-6-octenoyl-CoA:acetyl-CoA C-acyltransferase
   Acetyl-CoA-c0 + 5-Methylhex-4-enoyl-CoA-c0 → CoA-c0 + 7-Methyl-3-oxo-6-octenoyl-CoA-c0  (c 8)
   Genes: HLX50_04290

31. R07899
   CoA-c0 + 3-Oxo-OPC4-CoA-c0 → Acetyl-CoA-c0 + (+)-7-Isojasmonic acid CoA-c0  (c 8)
   Genes: HLX50_04290

32. 3-methylcrotonyl-CoA:acetyl-CoA C-acyltransferase
   H+-c0 + Acetyl-CoA-c0 + Dimethylacryloyl-CoA-c0 → CoA-c0 + 5-Methyl-3-oxo-4-hexenoyl-CoA-c0  (c 8)
   Genes: HLX50_04290

33. R07937
   CoA-c0 + (6Z,9Z,12Z,15Z,18Z,21Z)-3-Oxotetracosahexa-6,9,12,15,18,21-enoyl-CoA-c0 → Acetyl-CoA-c0 + (4Z,7Z,10Z,13Z,16Z,19Z)-Docosahexaenoyl-CoA-c0  (c 8)
   Genes: HLX50_04290

34. R07953
   CoA-c0 + (6Z,9Z,12Z,15Z,18Z)-3-Oxotetracosapenta-6,9,12,15,18-enoyl-CoA-c0 → Acetyl-CoA-c0 + (4Z,7Z,10Z,13Z,16Z)-Docosapentaenoyl-CoA-c0  (c 8)
   Genes: HLX50_04290

35. 2-methyl-branched-chain-acyl-CoA:NAD+ 2-oxidoreductase
   H+-c0 + NADH-c0 + Tiglyl-CoA-c0 → 2-Methylbutyryl-CoA-c0 + NAD-c0  (c 8)
   Genes: HLX50_20750

36. 3-Hydroxypropionyl-CoA hydro-lyase
   3-Hydroxypropanoyl-CoA-c0 → Acrylyl-CoA-c0 + H2O-c0  (c 8)
   Genes: HLX50_09245

37. 3-Hydroxypropionyl-CoA hydro-lyase
   Acrylyl-CoA-c0 + H2O-c0 → 3-Hydroxypropanoyl-CoA-c0  (c 8)
   Genes: HLX50_07975

Genes: HLX50_08465, HLX50_19205, HLX50_02140, HLX50_04245, HLX50_07185, HLX50_08315, HLX50_16200, HLX50_09245, HLX50_20750, HLX50_02015, HLX50_07825, HLX50_08110, HLX50_14995, HLX50_23655, HLX50_21085, HLX50_08530, HLX50_11260, HLX50_17800, HLX50_11675, HLX50_11670, HLX50_22645, HLX50_21920, HLX50_12585, HLX50_12185, HLX50_20740, HLX50_12190, HLX50_04980, HLX50_15330, HLX50_16180, HLX50_07270, HLX50_07360, HLX50_04830, HLX50_07975, HLX50_05355, HLX50_09775, HLX50_10420, HLX50_18945, HLX50_19225, HLX50_12195, HLX50_07960, HLX50_04270, HLX50_22380, HLX50_00165, HLX50_10105, HLX50_04290

Subsystem: propanoate fermentation to 2-methylbutanoate